Lactobacillus saniviri JCM 17471 = DSM 24301 (Tjmoutinho/Lactobacillus): genome-scale metabolic model of Lacticaseibacillus saniviri JCM 17471 = DSM 24301
File 1293598.3.xml in the GitHub repository Tjmoutinho/Lactobacillus.

The model has 975 reactions, 1040 metabolites and 654 genes. Metabolites by compartment: cytosol 947, extracellular 93.
The model file names no subsystems; reactions are grouped by the subsystem or pathway that their identifiers have in BiGG, VMH, KEGG or MetaCyc, so a group may be only a fragment of its pathway.

Subsystems (reactions, genes):
- Reactions with no subsystem: 259, 249
- Transport: 99, 108
- Exchange and demand reactions: 94, 0
- Purine metabolism: 51, 50
- Pyrimidine metabolism: 45, 50
- Glycolysis / Gluconeogenesis: 21, 37
- Porphyrin and chlorophyll metabolism: 17, 5
- Galactose metabolism: 14, 21
- Glycine, serine and threonine metabolism: 14, 16
- Amino sugar and nucleotide sugar metabolism: 14, 19
- Pentose phosphate pathway: 14, 19
- Fatty acid biosynthesis: 11, 4
- Propanoate metabolism: 10, 13
- Pantothenate and CoA biosynthesis: 10, 8
- Alanine, aspartate and glutamate metabolism: 10, 13
- One carbon pool by folate: 10, 11
- Nicotinate and nicotinamide metabolism: 10, 10
- Starch and sucrose metabolism: 9, 16
- Terpenoid backbone biosynthesis: 9, 17
- Arginine and proline metabolism: 9, 8
- Glycerophospholipid metabolism: 9, 13
- Lysine biosynthesis: 8, 7
- Pentose and glucuronate interconversions: 8, 12
- Riboflavin metabolism: 8, 8
- Pyruvate metabolism: 8, 17
- Cysteine and methionine metabolism: 7, 8
- Peptidoglycan biosynthesis: 7, 9
- Fructose and mannose metabolism: 7, 12
- Glyoxylate and dicarboxylate metabolism: 7, 8
- Naphthalene degradation: 7, 3
- Ubiquinone and other terpenoid-quinone biosynthesis: 7, 3
- Primary bile acid biosynthesis: 6, 3
- Fatty acid elongation: 6, 2
- Anthocyanin biosynthesis: 6, 2
- Histidine metabolism: 5, 9
- Thiamine metabolism: 5, 4
- Methane metabolism: 4, 7
- Glycerolipid metabolism: 4, 7
- Atrazine degradation: 4, 4
- Retinol metabolism: 4, 3
- Valine, leucine and isoleucine degradation: 4, 3
- Butanoate metabolism: 4, 3
- Glutathione metabolism: 4, 6
- Phosphonate and phosphinate metabolism: 3, 5
- Inositol phosphate metabolism: 3, 3
- Geraniol degradation: 3, 1
- Lysine degradation: 3, 2
- Carbon fixation in photosynthetic organisms: 3, 3
- Streptomycin biosynthesis: 3, 4
- Drug metabolism - cytochrome P450: 3, 2
- D-Glutamine and D-glutamate metabolism: 3, 4
- Limonene and pinene degradation: 2, 1
- glycerol-3-phosphate to cytochrome bo oxidase electron transfer: 2, 1
- Vitamin B6 metabolism: 2, 2
- beta-Alanine metabolism: 2, 4
- Taurine and hypotaurine metabolism: 2, 3
- Phenylalanine metabolism: 2, 3
- Fatty Acid Degradation: 2, 4
- Steroid biosynthesis: 2, 1
- Ether lipid metabolism: 2, 2
- Polycyclic aromatic hydrocarbon degradation: 2, 1
- Chloroalkane and chloroalkene degradation: 2, 2
- Aminobenzoate degradation: 2, 1
- Tryptophan metabolism: 2, 1
- D-Alanine metabolism: 2, 3
- Carotenoid biosynthesis: 2, 4
- Benzoate degradation: 2, 1
- Drug metabolism - other enzymes: 2, 3
- Tyrosine metabolism: 2, 5
- Folate biosynthesis: 2, 1
- glycine betaine biosynthesis IV (from glycine): 2, 0
- superpathway of chorismate metabolism: 2, 0
- superpathway of (Kdo)2-lipid A biosynthesis: 1, 2
- (aminomethyl)phosphonate degradation: 1, 1
- 2-deoxy-D-glucose 6-phosphate degradation: 1, 1
- pyruvate fermentation to opines: 1, 2
- poly(ribitol phosphate) wall teichoic acid biosynthesis I (B. subtilis): 1, 1
- Sphingolipid metabolism: 1, 2
- fructan biosynthesis: 1, 1
- glycerol degradation I: 1, 3
- citrate lyase activation: 1, 1
- Clavulanic acid biosynthesis: 1, 2
- Synthesis and degradation of ketone bodies: 1, 1
- Lipoic acid metabolism: 1, 2
- Selenocompound metabolism: 1, 2
- Flavone and flavonol biosynthesis: 1, 2
- rubber biosynthesis: 1, 1
- Nitrogen metabolism: 1, 4
- Phenylalanine, tyrosine and tryptophan biosynthesis: 1, 1
- sophoraflavanone G biosynthesis: 1, 1
- glycerol degradation V: 1, 3
- heterolactic fermentation: 1, 3
- ATP biosynthesis: 1, 5
- Lipopolysaccharide biosynthesis: 1, 2
- superpathway of methylglyoxal degradation: 1, 2
- aerobic respiration I (cytochrome c): 1, 1
- dibenzothiophene desulfurization: 1, 1
- Cyanoamino acid metabolism: 1, 1
- ophiobolin F biosynthesis: 1, 3
- Metabolism of xenobiotics by cytochrome P450: 1, 2
- Ascorbate and aldarate metabolism: 1, 2
- Glycosphingolipid biosynthesis - ganglio series: 1, 1
- L-lysine biosynthesis V: 1, 1
- C5-Branched dibasic acid metabolism: 1, 2
- sedoheptulose bisphosphate bypass: 1, 3
- pentose phosphate pathway (oxidative branch) I: 1, 2
- Monoterpenoid biosynthesis: 1, 2
- superpathway of pentose and pentitol degradation: 1, 1
- L-leucine degradation I: 1, 0
- Citrate cycle (TCA cycle): 1, 0
- L-isoleucine degradation I: 1, 0
- enterobacterial common antigen biosynthesis: 1, 0

Biomass reaction GramPositiveBiomass auto biomass: 41.2914 ATP + 0.00793966 NAD + 0.00793966 NADP + 0.00793966 CoA + 0.00793966 FAD + 0.00793966 Pyridoxal phosphate + 0.00793966 S-Adenosyl-L-methionine + 0.261005 L-Glutamate + 0.00793966 Heme + 0.00793966 Mn2+ + 0.409331 Glycine + 0.00793966 Zn2+ + 0.267561 L-Alanine + 0.0424026 GTP + 0.323695 L-Lysine + 0.148326 L-Aspartate + 0.00793966 GSH + 0.00793966 Sulfate + 0.193398 L-Arginine + 0.0261242 CTP + 0.261005 L-Glutamine + 0.216753 L-Serine + 0.00793966 TPP + 0.00793966 Cu2+ + 0.113498 L-Methionine + 0.0282247 UTP + 0.00793966 Ca2+ + 0.0544956 L-Tryptophan + 0.176189 L-Phenylalanine + 41.257 H+ + 0.11104 L-Tyrosine + 0.056954 L-Cysteine + 0.00793966 Tetrahydrofolate + 0.00793966 Cl- + 0.34746 L-Leucine + 0.0140255 dATP + 0.00793966 Putrescine + 0.0819482 L-Histidine + 0.161028 L-Proline + 0.148326 L-Asparagine + 0.00793966 Co2+ + 0.307716 L-Valine + 0.186842 L-Threonine + 0.00793966 Calomide + 0.00793966 10-Formyltetrahydrofolate + 0.00793966 K+ + 0.00793966 Riboflavin + 0.0128485 dGTP + 0.00793966 Mg + 0.00793966 Spermidine + 0.270429 L-Isoleucine + 0.00793966 5-Methyltetrahydrofolate + 0.0128485 dCTP + 0.0140255 TTP + 0.00793966 Siroheme + 0.00180606 Bactoprenyl diphosphate + 0.00793966 Fe2+ + 0.00793966 fe3 + 0.00180606 tcam + 0.00793966 ACP + 0.00793966 2-Demethylmenaquinone 8 + 0.00793966 Menaquinone 8 + 0.00858713 phosphatidylethanolamine dioctadecanoyl + 0.00858713 Phosphatidylglycerol dioctadecanoyl + 0.00793966 Ubiquinone-8 + 0.00180606 Peptidoglycan polymer (n subunits) + 0.00180606 glycerol teichoic acid (n=45), linked, unsubstituted + 0.00180606 glycerol teichoic acid (n=45), linked, D-ala substituted + 0.00180606 glycerol teichoic acid (n=45), linked, glucose substituted + 0.00858713 Diisoheptadecanoylphosphatidylethanolamine + 0.00858713 Dianteisoheptadecanoylphosphatidylethanolamine + 0.00858713 Diisoheptadecanoylphosphatidylglycerol + 0.00858713 Dianteisoheptadecanoylphosphatidylglycerol + 0.00180606 Stearoyllipoteichoic acid (n=24), linked, unsubstituted + 0.00180606 Isoheptadecanoyllipoteichoic acid (n=24), linked, unsubstituted + 0.00180606 Anteisoheptadecanoyllipoteichoic acid (n=24), linked, unsubstituted + 0.00180606 Stearoyllipoteichoic acid (n=24), linked, glucose substituted + 0.00180606 Isoheptadecanoyllipoteichoic acid (n=24), linked, glucose substituted + 0.00180606 Anteisoheptadecanoyllipoteichoic acid (n=24), linked, glucose substituted + 0.00180606 Stearoyllipoteichoic acid (n=24), linked, N-acetyl-D-glucosamine + 0.00180606 Isoheptadecanoyllipoteichoic acid (n=24), linked, N-acetyl-D-glucosamine + 0.00180606 Anteisoheptadecanoyllipoteichoic acid (n=24), linked, N-acetyl-D-glucosamine + 0.00180606 Stearoyllipoteichoic acid (n=24), linked, D-alanine substituted + 0.00180606 Isoheptadecanoyllipoteichoic acid (n=24), linked, D-alanine substituted + 0.00180606 Anteisoheptadecanoyllipoteichoic acid (n=24), linked, D-alanine substituted + 0.00858713 Stearoylcardiolipin (B. subtilis) + 0.00858713 Isoheptadecanoylcardiolipin (B. subtilis) + 0.00858713 Anteisoheptadecanoylcardiolipin (B. subtilis) + Protein biosynthesis + DNA replication + RNA transcription => 45.354 H2O + 41.257 ADP + 41.2491 Phosphate + 0.184894 PPi + 0.00793966 Dimethylbenzimidazole + 0.00793966 Cobinamide + Biomass + 0.00793966 apo-ACP + 0.00722423 Peptidoglycan polymer (n-1 subunits)